Bordetella_SEED_model (cristalzucsd/Achromobacter_xylosoxidans): Glycolysis / Gluconeogenesis
Organism: Achromobacter
20 reactions and 47 genes.
The model file names no subsystems; reactions are grouped by the subsystem or pathway that their identifiers have in BiGG, VMH, KEGG or MetaCyc, so a group may be only a fragment of its pathway.

1. ITP oxaloacetate carboxy lyase adding ITP phosphoenolpyruvate forming (R_rxn00519_c0), EC 4.1.1.32
   Oxaloacetate + ITP <=> CO2 + Phosphoenolpyruvate + IDP  (cytosol_0)
   Genes: fig or 222.273.peg.3933
   Note: PROTEIN_ASSOCIATION:fig|222.273.peg.3933

2. ATP pyruvate 2 O phosphotransferase (R_rxn00148_c0), EC 2.7.1.40
   ATP + Pyruvate <=> H+ + ADP + Phosphoenolpyruvate  (cytosol_0)
   Genes: fig or 222.273.peg.955
   Note: PROTEIN_ASSOCIATION:fig|222.273.peg.955

3. 2 phospho D glycerate hydro lyase phosphoenolpyruvate forming (R_rxn00459_c0), EC 4.2.1.11
   2-Phospho-D-glycerate <=> H2O + Phosphoenolpyruvate  (cytosol_0)
   Genes: fig or 222.273.peg.1462 or fig or 222.273.peg.3508
   Note: PROTEIN_ASSOCIATION:(fig|222.273.peg.1462 or fig|222.273.peg.3508)

4. GTP oxaloacetate carboxy lyase adding GTPphosphoenolpyruvate forming (R_rxn00305_c0), EC 4.1.1.32
   Oxaloacetate + GTP => CO2 + GDP + Phosphoenolpyruvate  (cytosol_0)
   Genes: fig or 222.273.peg.2344 or fig or 222.273.peg.3933
   Note: PROTEIN_ASSOCIATION:(fig|222.273.peg.2344 or fig|222.273.peg.3933)

5. S Lactate NAD plus oxidoreductase (R_rxn00499_c0), EC 1.1.1.27
   NAD + L-Lactate <=> H+ + Pyruvate + NADH  (cytosol_0)
   Genes: (fig or 222.273.peg.20 or fig or 222.273.peg.3723 or fig or 222.273.peg.2358 or fig or 222.273.peg.3125 or fig or 222.273.peg.5551) or (fig or 222.273.peg.5551 or fig or 222.273.peg.3125 or fig or 222.273.peg.20 or fig or 222.273.peg.2358 or fig or 222.273.peg.3723)
   Note: PROTEIN_ASSOCIATION:((fig|222.273.peg.20 or fig|222.273.peg.3723 or fig|222.273.peg.2358 or fig|222.273.peg.3125 or fig|222.273.peg.5551) or (fig|222.273.peg.5551 or fig|222.273.peg.3125 or fig|222.273.peg.20 or fig|222.273.peg.2358 or fig|222.273.peg.3723))

6. pyruvate thiamin diphosphate acetaldehydetransferase decarboxylating (R_rxn00011_c0), EC 1.2.4.1, 2.2.1.6, 4.1.1.1
   H+ + TPP + Pyruvate => 2-Hydroxyethyl-ThPP + CO2  (cytosol_0)
   Genes: ((fig or 222.273.peg.1219 or fig or 222.273.peg.1218) and fig or 222.273.peg.1220) or (fig or 222.273.peg.1491 or fig or 222.273.peg.2555 or fig or 222.273.peg.2554 or fig or 222.273.peg.2325 or fig or 222.273.peg.2324)
   Note: PROTEIN_ASSOCIATION:(((fig|222.273.peg.1219 or fig|222.273.peg.1218) and fig|222.273.peg.1220) or (fig|222.273.peg.1491 or fig|222.273.peg.2555 or fig|222.273.peg.2554 or fig|222.273.peg.2325 or fig|222.273.peg.2324))

7. R03270 (R_rxn02342_c0), EC 1.2.4.1
   Lipoamide + 2-Hydroxyethyl-ThPP <=> TPP + S-Acetyldihydrolipoamide  (cytosol_0)
   Genes: fig or 222.273.peg.2324 or fig or 222.273.peg.2325 or fig or 222.273.peg.1491 or fig or 222.273.peg.2555 or fig or 222.273.peg.2554
   Note: PROTEIN_ASSOCIATION:(fig|222.273.peg.2324 or fig|222.273.peg.2325 or fig|222.273.peg.1491 or fig|222.273.peg.2555 or fig|222.273.peg.2554)

8. acetyl CoA enzyme N6 dihydrolipoyllysine S acetyltransferase (R_rxn01871_c0), EC 2.3.1.12
   Acetyl-CoA + Dihydrolipoamide <=> CoA + S-Acetyldihydrolipoamide  (cytosol_0)
   Genes: fig or 222.273.peg.5586 or fig or 222.273.peg.2556
   Note: PROTEIN_ASSOCIATION:(fig|222.273.peg.5586 or fig|222.273.peg.2556)

9. D Glucose 1 phosphate D glucose 1 phosphate 6 phosphotransferase (R_rxn00705_c0), EC 2.7.1.41
   2 H+ + 2 Glucose-1-phosphate <=> D-Glucose + alpha-D-glucose-1,6-biphosphate  (cytosol_0)
   Genes: fig or 222.273.peg.1039
   Note: PROTEIN_ASSOCIATION:fig|222.273.peg.1039

10. 2 Phospho D glycerate 2 3 phosphomutase (R_rxn01106_c0), EC 5.4.2.1, 5.4.2.11, 5.4.2.12
   2-Phospho-D-glycerate <=> 3-Phosphoglycerate  (cytosol_0)
   Genes: fig or 222.273.peg.5688
   Note: PROTEIN_ASSOCIATION:fig|222.273.peg.5688

11. ATP 3 phospho D glycerate 1 phosphotransferase (R_rxn01100_c0), EC 2.7.2.3
   ATP + 3-Phosphoglycerate <=> ADP + 1,3-Bisphospho-D-glycerate  (cytosol_0)
   Genes: fig or 222.273.peg.4912
   Note: PROTEIN_ASSOCIATION:fig|222.273.peg.4912

12. D glyceraldehyde 3 phosphate NAD plus oxidoreductase phosphorylating (R_rxn00781_c0), EC 1.2.1.12, 1.2.1.59
   Phosphate + NAD + Glyceraldehyde3-phosphate <=> H+ + NADH + 1,3-Bisphospho-D-glycerate  (cytosol_0)
   Genes: fig or 222.273.peg.4913
   Note: PROTEIN_ASSOCIATION:fig|222.273.peg.4913

13. 3 phospho D glycerate 1 2 phosphomutase (R_rxn01216_c0), EC 5.4.2.1, 5.4.2.4
   H+ + 1,3-Bisphospho-D-glycerate <=> DPG  (cytosol_0)
   Genes: fig or 222.273.peg.5351 or fig or 222.273.peg.4343
   Note: PROTEIN_ASSOCIATION:(fig|222.273.peg.5351 or fig|222.273.peg.4343)

14. D glyceraldehyde 3 phosphate NADP plus oxidoreductase phosphorylating (R_rxn00782_c0), EC 1.2.1.13, 1.2.1.59
   H+ + NADPH + 1,3-Bisphospho-D-glycerate => Phosphate + NADP + Glyceraldehyde3-phosphate  (cytosol_0)
   Genes: fig or 222.273.peg.4337
   Note: PROTEIN_ASSOCIATION:fig|222.273.peg.4337

15. D glyceraldehyde 3 phosphate aldose ketose isomerase (R_rxn00747_c0), EC 5.3.1.1
   Glyceraldehyde3-phosphate <=> Glycerone-phosphate  (cytosol_0)
   Genes: fig or 222.273.peg.1246
   Note: PROTEIN_ASSOCIATION:fig|222.273.peg.1246

16. ethanol NAD plus oxidoreductase (R_rxn00543_c0), EC 1.1.1.1, 1.1.1.71
   NAD + Ethanol <=> H+ + NADH + Acetaldehyde  (cytosol_0)
   Genes: (fig or 222.273.peg.4820 or fig or 222.273.peg.2360 or fig or 222.273.peg.6042 or fig or 222.273.peg.4225 or fig or 222.273.peg.3134) or (fig or 222.273.peg.2360 or fig or 222.273.peg.4820 or fig or 222.273.peg.6042 or fig or 222.273.peg.3134 or fig or 222.273.peg.4225)
   Note: PROTEIN_ASSOCIATION:((fig|222.273.peg.4820 or fig|222.273.peg.2360 or fig|222.273.peg.6042 or fig|222.273.peg.4225 or fig|222.273.peg.3134) or (fig|222.273.peg.2360 or fig|222.273.peg.4820 or fig|222.273.peg.6042 or fig|222.273.peg.3134 or fig|222.273.peg.4225))

17. Acetaldehyde NAD plus oxidoreductase (R_rxn00506_c0), EC 1.2.1.3, 1.2.1.5
   H2O + NAD + Acetaldehyde => 2 H+ + NADH + Acetate  (cytosol_0)
   Genes: fig or 222.273.peg.394 or fig or 222.273.peg.395 or fig or 222.273.peg.2184 or fig or 222.273.peg.2482 or fig or 222.273.peg.345 or fig or 222.273.peg.5480 or fig or 222.273.peg.393 or fig or 222.273.peg.6043
   Note: PROTEIN_ASSOCIATION:(fig|222.273.peg.394 or fig|222.273.peg.395 or fig|222.273.peg.2184 or fig|222.273.peg.2482 or fig|222.273.peg.345 or fig|222.273.peg.5480 or fig|222.273.peg.393 or fig|222.273.peg.6043)

18. alpha D Glucose 1 phosphate 1 6 phosphomutase (R_rxn00704_c0), EC 5.4.2.2, 5.4.2.5
   Glucose-1-phosphate <=> D-glucose-6-phosphate  (cytosol_0)
   Genes: fig or 222.273.peg.4343 or fig or 222.273.peg.5351
   Note: PROTEIN_ASSOCIATION:(fig|222.273.peg.4343 or fig|222.273.peg.5351)

19. alpha D Glucose 6 phosphate ketol isomerase (R_rxn01977_c0), EC 5.1.3.15, 5.3.1.9
   D-glucose-6-phosphate <=> beta-D-Glucose 6-phosphate  (cytosol_0)
   Genes: fig or 222.273.peg.5352 or fig or 222.273.peg.5270 or fig or 222.273.peg.4342 or fig or 222.273.peg.2960 or fig or 222.273.peg.5269
   Note: PROTEIN_ASSOCIATION:(fig|222.273.peg.5352 or fig|222.273.peg.5270 or fig|222.273.peg.4342 or fig|222.273.peg.2960 or fig|222.273.peg.5269)

20. beta D Glucose 6 phosphate ketol isomerase (R_rxn02380_c0), EC 5.3.1.9
   beta-D-Glucose 6-phosphate <=> D-fructose-6-phosphate  (cytosol_0)
   Genes: fig or 222.273.peg.5269 or fig or 222.273.peg.2960 or fig or 222.273.peg.4342 or fig or 222.273.peg.5352 or fig or 222.273.peg.5270
   Note: PROTEIN_ASSOCIATION:(fig|222.273.peg.5269 or fig|222.273.peg.2960 or fig|222.273.peg.4342 or fig|222.273.peg.5352 or fig|222.273.peg.5270)